One subsystem of BC03LN_50 (blhansen/GEM_method_review), a genome-scale metabolic model of an organism or community that the file does not name: 3 reactions and 2 genes.
The model file names no subsystems; reactions are grouped by the subsystem or pathway that their identifiers have in BiGG, VMH, KEGG or MetaCyc, so a group may be only a fragment of its pathway.

1. palmitoyl-CoA desaturase (n-C16:0CoA -> n-C16:1CoA)
   H+ + NADH(2-) + dioxygen + palmitoyl-CoA(4-) → 2 H2O + (E)-hexadec-2-enoyl-CoA(4-) + NAD(1-)  (cytoplasm)
   Genes: HGNC:10571

2. stearoyl-CoA desaturase (n-C18:0CoA -> n-C18:1CoA)
   H+ + NADH(2-) + dioxygen + stearoyl-CoA(4-) → 2 H2O + NAD(1-) + trans-2-octadecenoyl-CoA  (cytoplasm)
   Genes: HGNC:10571

3. fatty acyl-CoA synthase (n-C8:0CoA), lumped reaction, EC 2.3.1.86
   acetyl-CoA(4-) + 9 H+ + 3 malonyl-CoA(5-) + 6 NADPH(4-) → 3 CO2 + 3 coenzyme A(4-) + 3 H2O + 6 NADP(3-) + octanoyl-CoA(4-)  (cytoplasm)
   Genes: HGNC:3594

Genes: HGNC:10571, HGNC:3594

Subsystem: Fatty acid elongation